iCN718 strain model 470.3106: Extracellular exchange
Organism: Acinetobacter baumannii strain 470.3106
119 reactions.

Boundary reactions, extracellular space, both ways: CO2; Sodium; Nitrite; O2; H+; Maltose C12H22O11; D-Fructose; D-Glucose; D Gluconate C6H11O7; D-Mannitol; N-Acetyl-D-glucosamine; Sucrose C12H22O11; Trehalose; D-Glycerate 2-phosphate; 3-Phospho-D-glycerate; Acetate; 2-Oxoglutarate; Citrate; Formate; Fumarate; Succinate; Isocitrate; L-Malate; Glycolate C2H3O3; Nitrate; Phosphate; Sulfate; L-Alanine; L-Arginine; L-Asparagine; L-Aspartate; L-Cysteine; D-Alanine; D-Glutamate; L-Glutamine; L-Glutamate; Glycine; L-Histidine; L-Isoleucine; L-Leucine; L-Lysine; L-Methionine; L-Phenylalanine; L-Proline; L-Serine; L-Threonine; L-Tryptophan; L-Tyrosine; L-Valine; D-Serine; Ornithine; Putrescine; Spermidine; Urea CH4N2O; Choline C5H14NO; Adenosine; Cytidine; Deoxyadenosine; Deoxycytidine; Deoxyguanosine; Thymidine C10H14N2O5; Deoxyuridine; Guanosine; Uridine; Cytosine; Xanthine; Uracil; Taurine C2H7NO3S; Ethanolamine; Glycine betaine; Benzoate; Ammonium; Chloride; Magnesium; H2O; L-Arabinose; D-Glucarate; D-Galactose; D-Mannose; Galactitol; D-Sorbitol; Glycerol; L-Fucose; D-Gluconate; Glycerol 3-phosphate; D-Xylose; L-Lactate; D-Glucose 6-phosphate; D-Ribose; L-Rhamnose; Melibiose C12H22O11; D-Aspartate; D-Glucosamine; 1,3-Propanediol; 2-Oxobutanoate; L-tartrate; D-Glucose 1-phosphate; D-Fructose 6-phosphate; Beta Methylglucoside C7H14O6; Ribitol; Maltotriose C18H32O16; Myo-Inositol; Propionate (n-C3:0); D-Galactarate; Glyoxylate; Inosine; Gly glu L C7H11N2O5; Acetoacetate; N-Acetyl-D-mannosamine; D-Malate; 4 Hydroxyphenylacetic acid C8H8O3; 3 Hydroxyphenylacetic acid C8H8O3; Tyramine; D-Allose; L-Lyxose; Pyruvate; D-Galacturonate; Phenethylamine; Lactose C12H22O11.